AGORA2 Acinetobacter baumannii ATCC 19606: Beta-alanine metabolism
Organism: Acinetobacter baumannii ATCC 19606
5 reactions and 9 genes.

1. Aminobutyraldehyde Dehydrogenase (ABUTD), EC 1.2.1.-, 1.2.1.19, 1.2.1.3
   4-Aminobutanal + H2O + NAD+ -> 4-Aminobutanoate + 2 H+ + NADH  (cytosol)
   Genes: (DJ41_RS14780 or DJ41_RS07685 or DJ41_RS20635 or DJ41_RS22480 or DJ41_RS16825 or DJ41_RS05420) or DJ41_RS20595
   Rhea 19108; KEGG R02549; MetaNetX MNXR95191

2. 4-Aminobutyraldehyde:nad[c]+ oxidoreductase (ABUTR), EC 1.2.1.3
   4-Aminobutanal + H2O + NADP+ <-> 4-Aminobutanoate + 2 H+ + NADPH  (cytosol)
   Genes: DJ41_RS14780 or DJ41_RS22480 or DJ41_RS05420 or DJ41_RS20635 or DJ41_RS16825 or DJ41_RS07685
   MetaNetX MNXR14923

3. Aspartate 1-Decarboxylase (ASP1DC), EC 4.1.1.11, 4.1.1.15
   L-aspartate + H+ -> beta-alanine + CO2  (cytosol)
   Genes: 575584.3.1301.peg
   Rhea 19500; KEGG R00489; MetaNetX MNXR96077

4. B-alanine-pyruvate aminotransferase (APATr), EC 2.6.1.18
   beta-alanine + Pyruvate <-> L-alanine + 3-oxopropanoate  (cytosol)
   Genes: DJ41_RS16085
   MetaNetX MNXR738

5. Beta-Aminopropion Aldehyde:NAD+ Oxidoreductase (BAMPPALDOX)
   beta-Aminopropion aldehyde + H2O + NAD+ -> beta-alanine + 2 H+ + NADH  (cytosol)
   Genes: DJ41_RS07685 or DJ41_RS16825 or DJ41_RS22480 or DJ41_RS20635 or DJ41_RS05420 or DJ41_RS14780
   MetaNetX MNXR95891

Genes: DJ41_RS14780, DJ41_RS07685, DJ41_RS20635, DJ41_RS22480, DJ41_RS16825, DJ41_RS05420, DJ41_RS20595, DJ41_RS16085, 575584.3.1301.peg